The Consensus Genome-Scale Metabolic Model of Yeast (hongzhonglu/digital_cell_course): Nicotinate and nicotinamide metabolism
Organism: Saccharomyces cerevisiae S288C
9 reactions and 13 genes.

1. NAD diphosphatase, EC 3.6.1.22
   H2O + NAD => AMP + 2 H+ + NMN  (peroxisome)
   Genes: NPY1 [YGL067W]

2. NAD nucleosidase nuclear, EC 3.5.1.-
   H2O + NAD => ADP-ribose + H+ + nicotinamide  (nucleus)
   Genes: SIR2 [YDL042C] or HST4 [YDR191W] or HST1 [YOL068C] or HST3 [YOR025W] or HST2 [YPL015C]
   Evidence: PMID 17482543

3. NADH kinase, EC 2.7.1.23, 2.7.1.86
   ATP + NADH => ADP + H+ + NADPH  (cytoplasm)
   Genes: YEF1 [YEL041W] or UTR1 [YJR049C]
   Evidence: PMID 15978040

4. nicotinamide N-methyltransferase, EC 2.1.1.-
   nicotinamide + S-adenosyl-L-methionine => 1-methylnicotinamide + S-adenosyl-L-homocysteine  (cytoplasm)
   Genes: NNT1 [YLR285W]
   Evidence: PMID 12736687

5. nicotinamide-nucleotide adenylyltransferase, EC 2.7.7.1, 2.7.7.18
   ATP + H+ + NMN => diphosphate + NAD  (nucleus)
   Genes: NMA2 [YGR010W] or NMA1 [YLR328W]
   Evidence: PMID 15078171

6. nicotinate-nucleotide diphosphorylase (carboxylating), EC 2.4.2.19
   2 H+ + PRPP + quinolinate => CO2 + diphosphate + nicotinic acid D-ribonucleotide  (cytoplasm)
   Genes: BNA6 [YFR047C]

7. nicotinate-nucleotide adenylyltransferase, EC 2.7.7.1, 2.7.7.18
   ATP + H+ + nicotinic acid D-ribonucleotide => deamido-NAD(+) + diphosphate  (cytoplasm)
   Genes: NMA2 [YGR010W] or NMA1 [YLR328W]
   Evidence: PMID 15078171

8. NAD synthase, EC 6.3.5.1
   ATP + deamido-NAD(+) + H2O + L-glutamine => AMP + diphosphate + H+ + L-glutamate + NAD  (cytoplasm)
   Genes: QNS1 [YHR074W]
   Evidence: PMID 12771147

9. deamino-NAD diphosphatase, EC 3.6.1.22
   H2O + deamido-NAD(+) => AMP + 2 H+ + nicotinic acid D-ribonucleotide  (peroxisome)
   Genes: NPY1 [YGL067W]
   Note: New rxns from databases curation (PR #304)